# Cardiolipin Biosynthesis CL(14:0/20:2(11Z,14Z)/14:0/20:3(11Z,14Z,17Z)) (SMP0201670, PW203363)

Organism: Homo sapiens
Category: Metabolic

## Description
Cardiolipin (CL) is an important component of the inner mitochondrial membrane where it constitutes about 20% of the total lipid composition. It is essential for the optimal function of numerous enzymes that are involved in mitochondrial energy metabolism (Wikipedia). Cardiolipin biosynthesis occurs mainly in the mitochondria, but there also exists an alternative synthesis route for CDP-diacylglycerol that takes place in the endoplasmic reticulum. This second route may supplement this pathway. All membrane-localized enzymes are coloured dark green in the image. First, dihydroxyacetone phosphate (or glycerone phosphate) from glycolysis is used by the cytosolic enzyme glycerol-3-phosphate dehydrogenase [NAD(+)] to synthesize sn-glycerol 3-phosphate. Second, the mitochondrial outer membrane enzyme glycerol-3-phosphate acyltransferase esterifies an acyl-group to the sn-1 position of sn-glycerol 3-phosphate to form 1-acyl-sn-glycerol 3-phosphate (lysophosphatidic acid or LPA). Third, the enzyme 1-acyl-sn-glycerol-3-phosphate acyltransferase converts LPA into phosphatidic acid (PA or 1,2-diacyl-sn-glycerol 3-phosphate) by esterifying an acyl-group to the sn-2 position of the glycerol backbone. PA is then transferred to the inner mitochondrial membrane to continue cardiolipin synthesis. Fourth, magnesium-dependent phosphatidate cytidylyltransferase catalyzes the conversion of PA into CDP-diacylglycerol. Fifth, CDP-diacylglycerol--glycerol-3-phosphate 3-phosphatidyltransferase synthesizes phosphatidylglycerophosphate (PGP). Sixth, phosphatidylglycerophosphatase and protein-tyrosine phosphatase dephosphorylates PGP to form phosphatidylglycerol (PG). Last, cardiolipin synthase catalyzes the synthesis of cardiolipin by transferring a phosphatidyl group from a second CDP-diacylglycerol to PG. It requires a divalent metal cation cofactor.

## Proteins
Glycerol-3-phosphate dehydrogenase [NAD(+)], cytoplasmic (GPD1, P21695); 1-Acyl-sn-glycerol-3-phosphate acyltransferase epsilon (AGPAT5, Q9NUQ2); Phosphatidate cytidylyltransferase 2 (CDS2, O95674); CDP-diacylglycerol--glycerol-3-phosphate 3-phosphatidyltransferase, mitochondrial (PGS1, Q32NB8); Phosphatidylglycerophosphatase and protein-tyrosine phosphatase 1 (PTPMT1, Q8WUK0); Cardiolipin synthase (CRLS1, Q9UJA2); Glycerol-3-phosphate acyltransferase

## Genes in the diagram
GPAM

## Metabolites
Coenzyme A; Cytidine monophosphate; Cytidine triphosphate; Dihydroxyacetone phosphate; Eicosadienoyl-CoA; Glycerol 3-phosphate; Hydrogen Ion; LysoPA(14:0/0:0); NAD; NADH; PA(14:0/20:2(11Z,14Z)); PG(16:0/16:0); Phosphate; Pyrophosphate; Tetradecanoyl-CoA ; Water

## Reactions among these elements
1. Dihydroxyacetone phosphate + NADH => Glycerol 3-phosphate + NAD; catalysed by Glycerol-3-phosphate dehydrogenase [NAD(+)], cytoplasmic (GPD1)
2. Tetradecanoyl-CoA  + Glycerol 3-phosphate => Coenzyme A + LysoPA(14:0/0:0); catalysed by Glycerol-3-phosphate acyltransferase (GPAM), glycerol-3-phosphate acyltransferase
3. LysoPA(14:0/0:0) + Eicosadienoyl-CoA => Coenzyme A + PA(14:0/20:2(11Z,14Z)); catalysed by 1-Acyl-sn-glycerol-3-phosphate acyltransferase epsilon

## References
PMID 16678169, PMID 21173190, PMID 22409430, PMID 18238778, PMID 16460752, PMID 24549054, PMID 7772607, PMID 14702039, PMID 17974005